Salinibacter_ruber_DSM_13855_SEED_model (yw595/SEED), a genome-scale metabolic model of Salinibacter ruber DSM 13855: subsystems with one or two reactions

Inositol catabolism
1. myo-Inositol 4-phosphate phosphahydrolase, EC 3.1.3.25
   H2O + Inositol 4-phosphate → Phosphate + H+ + L-Inositol  (cytosol)
   Genes: (peg.1260) or (peg.491)
2. 1D-myo-Inositol 3-phosphate phosphahydrolase, EC 3.1.3.25
   H2O + Inositol 3-phosphate → Phosphate + H+ + L-Inositol  (cytosol)
   Genes: (peg.1260) or (peg.491)

Ribitol, Xylitol, Arabitol, Mannitol and Sorbitol utilization
1. ATP:D-xylulose 5-phosphotransferase, EC 2.7.1.17
   ATP + D-Lyxulose ⇌ ADP + D-Xylulose5-phosphate  (cytosol)
   Genes: peg.916
2. D-Glucitol:NAD+ 2-oxidoreductase, EC 1.1.1.14
   NAD + Sorbitol ⇌ NADH + H+ + D-Fructose  (cytosol)
   Genes: peg.658

Acetyl-CoA fermentation to Butyrate
1. (S)-3-Hydroxybutanoyl-CoA:NAD+ oxidoreductase, EC 1.1.1.35
   NAD + (S)-3-Hydroxybutyryl-CoA ⇌ NADH + H+ + Acetoacetyl-CoA  (cytosol)
   Genes: peg.1376
2. (S)-3-Hydroxybutanoyl-CoA 3-epimerase, EC 5.1.2.3
   (S)-3-Hydroxybutyryl-CoA ⇌ (R)-3-Hydroxybutanoyl-CoA  (cytosol)
   Genes: peg.1376

KDO2-Lipid A biosynthesis
1. UDP-2,3-bis(3-hydroxytetradecanoyl)glucosamine diphosphatase, EC 3.6.1.-
   H2O + UDP-2,3-bis(3-hydroxytetradecanoyl)glucosamine → UMP + Lipid X  (cytosol)
   Genes: peg.634

CMP-N-acetylneuraminate Biosynthesis
1. UDP-N-acetyl-D-glucosamine 2-epimerase, EC 5.1.3.14
   H2O + UDP-N-acetylglucosamine ⇌ UDP + N-Acetyl-D-mannosamine  (cytosol)
   Genes: peg.559

Teichoic and lipoteichoic acids biosynthesis
1. Undecaprenyl-diphosphate phosphohydrolase, EC 3.6.1.27
   H2O + Bactoprenyl diphosphate → Phosphate + H+ + Undecaprenylphosphate  (cytosol)
   Genes: peg.304

Chitin and N-acetylglucosamine utilization
1. Hexosaminidase, EC 3.2.1.52
   H2O + Chitobiose ⇌ 2 N-Acetyl-D-glucosamine  (cytosol)
   Genes: (peg.335) or (peg.339)
2. ATP:N-acetyl-D-glucosamine 6-phosphotransferase, EC 2.7.1.59
   ATP + N-Acetyl-D-glucosamine ⇌ ADP + N-Acetyl-D-glucosamine 6-phosphate  (cytosol)
   Genes: peg.340

Alanine biosynthesis
1. L-Valine:2-oxoglutarate aminotransferase, EC 2.6.1.6
   2-Oxoglutarate + L-Valine ⇌ L-Glutamate + 3-Methyl-2-oxobutanoate  (cytosol)
   Genes: peg.2193
2. L-Alanine racemase, EC 5.1.1.1
   L-Alanine ⇌ D-Alanine  (cytosol)
   Genes: peg.533

Pyruvate Alanine Serine Interconversions
1. D-Alanine:2-oxoglutarate aminotransferase, EC 2.6.1.21
   2-Oxoglutarate + D-Alanine ⇌ Pyruvate + D-Glutamate  (cytosol)
   Genes: peg.502
2. L-Alanine:NAD+ oxidoreductase (deaminating), EC 1.4.1.1
   H2O + NAD + L-Alanine ⇌ NADH + NH3 + Pyruvate + H+  (cytosol)
   Genes: peg.840

Methicillin resistance in Staphylococci
1. UDP-N-acetylmuramoyl-L-alanyl-D-glutamate:meso-2,6-, EC 6.3.2.13
   ATP + meso-2,6-Diaminopimelate + UDP-N-acetylmuramoyl-L-alanyl-D-glutamate → ADP + Phosphate + H+ + UDP-N-acetylmuramoyl-L-alanyl-D-gamma-glutamyl-meso-2-6-diaminopimelate  (cytosol)
   Genes: peg.516

D-ribose utilization
1. ATP:D-ribose 5-phosphotransferase, EC 2.7.1.15
   ATP + D-Ribose ⇌ ADP + ribose-5-phosphate  (cytosol)
   Genes: peg.703
2. D-Ribose-5-phosphate ketol-isomerase, EC 5.3.1.6
   ribose-5-phosphate ⇌ D-Ribulose5-phosphate  (cytosol)
   Genes: peg.471

Xylose utilization
1. D-Xylose ketol-isomerase, EC 5.3.1.5
   Xylose ⇌ D-Lyxulose  (cytosol)
   Genes: peg.915

Carotenoids
1. Dimethylallyl-diphosphate:isopentenyl-diphosphate, EC 2.5.1.10
   Isopentenyldiphosphate + DMAPP → PPi + Geranyldiphosphate  (cytosol)
   Genes: (peg.1143) or (peg.1771)
2. Geranyl-diphosphate:isopentenyl-diphosphate geranyltrans-transferase, EC 2.5.1.10
   Isopentenyldiphosphate + Geranyldiphosphate → PPi + Farnesyldiphosphate  (cytosol)
   Genes: (peg.1143) or (peg.1771)

Siderophore enterobactin biosynthesis and ferric enterbactin transport
1. Chorismate hydroxymutase, EC 5.4.4.2
   Chorismate ⇌ Isochorismate  (cytosol)
   Genes: peg.1269

Lysine degradation
1. L-Lysine 2,3-aminomutase, EC 5.4.3.2
   L-Lysine ⇌ L-beta-Lysine  (cytosol)
   Genes: peg.1055

Arginine and Ornithine Degradation
1. L-1-Pyrroline-5-carboxylate:NAD+ oxidoreductase, EC 1.5.1.12
   2 H2O + NAD + 1-Pyrroline-5-carboxylate ⇌ NADH + L-Glutamate + H+  (cytosol)
   Genes: peg.1433
2. L-Arginine iminohydrolase, EC 3.5.3.6
   H2O + L-Arginine → NH3 + Citrulline  (cytosol)
   Genes: peg.616

Trehalose Biosynthesis
1. UDPglucose:D-glucose-6-phosphate 1-alpha-D-glucosyltransferase, EC 2.4.1.15
   UDP-glucose + D-glucose-6-phosphate ⇌ UDP + Trehalose 6-phosphate  (cytosol)
   Genes: peg.529
2. Trehalose-6-phosphate phosphohydrolase, EC 3.1.3.12
   H2O + Trehalose 6-phosphate → Phosphate + H+ + TRHL  (cytosol)
   Genes: peg.528

Beta-Glucoside Metabolism
1. beta-D-Glucoside glucohydrolase, EC 3.2.1.21
   H2O + CELB ⇌ 2 beta-D-Glucose  (cytosol)
   Genes: peg.2688

D-Tagatose and Galactitol Utilization
1. ATP:D-tagatose-6-phosphate 1-phosphotransferase, EC 2.7.1.144
   ATP + D-Tagatose 6-phosphate ⇌ ADP + D-Tagatose 1,6-biphosphate  (cytosol)
   Genes: (peg.1997) or (peg.763)

Serine Biosynthesis
1. 3-Phospho-D-glycerate:NAD+ 2-oxidoreductase, EC 1.1.1.95
   NAD + 3-Phosphoglycerate ⇌ NADH + H+ + 3-Phosphonooxypyruvate  (cytosol)
   Genes: peg.619
2. 3-Phosphoserine:2-oxoglutarate aminotransferase, EC 2.6.1.52
   2-Oxoglutarate + phosphoserine ⇌ L-Glutamate + 3-Phosphonooxypyruvate  (cytosol)
   Genes: peg.2089

N-linked Glycosylation in Bacteria
1. UDPglucose 4-epimerase, EC 5.1.3.2
   UDP-glucose ⇌ UDP-galactose  (cytosol)
   Genes: (peg.1095) or (peg.1597) or (peg.1676) or (peg.557)

Protein Acetylation and Deacetylation in Bacteria
1. Acetate:CoA ligase (AMP-forming), EC 6.2.1.1
   ATP + CoA + Acetate + H+ ⇌ PPi + AMP + Acetyl-CoA  (cytosol)
   Genes: (peg.1592) or (peg.1720)

Fermentations: Mixed acid
1. Orthophosphate:oxaloacetate carboxyl-lyase (phosphorylating), EC 4.1.1.31
   Phosphate + Oxaloacetate + 2 H+ ⇌ H2O + CO2 + Phosphoenolpyruvate  (cytosol)
   Genes: peg.85
2. Ethanol:NAD+ oxidoreductase, EC 1.1.1.1
   NAD + Ethanol ⇌ NADH + H+ + Acetaldehyde  (cytosol)
   Genes: (peg.1291) or (peg.1425) or (peg.2184) or (peg.659)

Maltose and Maltodextrin Utilization
1. alpha-D-Glucoside glucohydrolase, EC 3.2.1.20
   H2O + Maltose ⇌ 2 D-Glucose  (cytosol)
   Genes: (peg.1810) or (peg.2134)

Di-Inositol-Phosphate biosynthesis
1. myo-Inositol 1-phosphate phosphahydrolase, EC 3.1.3.25
   H2O + Inositol 1-phosphate → Phosphate + H+ + L-Inositol  (cytosol)
   Genes: (peg.1260) or (peg.491)

Methylcitrate cycle
1. Propanoate:CoA ligase (AMP-forming), EC 6.2.1.1
   PPi + Propionyladenylate → ATP + H+ + Propionate  (cytosol)
   Genes: (peg.1592) or (peg.1720)
2. Propinol adenylate:CoA ligase (AMP-forming), EC 6.2.1.1
   CoA + Propionyladenylate → AMP + Propionyl-CoA  (cytosol)
   Genes: (peg.1592) or (peg.1720)

Histidine Degradation
1. L-Histidine ammonia-lyase, EC 4.3.1.3
   L-Histidine → NH3 + Urocanate  (cytosol)
   Genes: peg.669

Polyamine Metabolism
1. Methylthioadenosine methylthioribohydrolase, EC 3.2.2.9
   H2O + 5-Methylthioadenosine ⇌ Adenine + 5-Methylthio-D-ribose  (cytosol)
   Genes: peg.1469

Protection from Reactive Oxygen Species
1. hydrogen-peroxide:hydrogen-peroxide oxidoreductase, EC 1.11.1.21, 1.11.1.6
   2 H2O2 → 2 H2O + O2  (cytosol)
   Genes: peg.2275

Phenylalanine synthesis
1. Prephenate hydro-lyase (decarboxylating), EC 4.2.1.91
   H+ + Prephenate → H2O + CO2 + Phenylpyruvate  (cytosol)
   Genes: peg.1851

D-galactarate, D-glucarate and D-glycerate catabolism
1. ATP:(R)-glycerate 3-phosphotransferase, EC 2.7.1.31
   ATP + Glycerate ⇌ ADP + 3-Phosphoglycerate  (cytosol)
   Genes: peg.1463

One-carbon metabolism by tetrahydropterines
1. 5-Formyltetrahydrofolate cyclo-ligase (ADP-forming), EC 6.3.3.2
   ATP + 5-Formyltetrahydrofolate → ADP + Phosphate + 5-10-Methenyltetrahydrofolate  (cytosol)
   Genes: peg.1541

Biotin biosynthesis
1. 6-Carboxyhexanoyl-CoA:L-alanine C-carboxyhexanoyltransferase, EC 2.3.1.47
   L-Alanine + H+ + Pimeloyl-CoA → CoA + CO2 + 8-Amino-7-oxononanoate  (cytosol)
   Genes: peg.477
2. Biotin:CoA ligase (AMP-forming), EC 6.2.1.11
   PPi + Biotinyl-5-AMP → ATP + H+ + BIOT  (cytosol)
   Genes: peg.489

Fermentations: Lactate
1. (S)-Lactate:NAD+ oxidoreductase, EC 1.1.1.27
   NAD + L-Lactate ⇌ NADH + Pyruvate + H+  (cytosol)
   Genes: peg.630

Glycerolipid and Glycerophospholipid Metabolism in Bacteria
1. Glycerol:NAD+ oxidoreductase, EC 1.1.1.2
   NAD + Glycerol ⇌ NADH + H+ + D-Glyceraldehyde  (cytosol)
   Genes: (peg.1291) or (peg.1425) or (peg.2184) or (peg.659)
2. D-Glyceraldehyde:NAD+ oxidoreductase, EC 1.2.1.3
   H2O + NAD + D-Glyceraldehyde ⇌ NADH + 2 H+ + Glycerate  (cytosol)
   Genes: (peg.1148 and peg.1149) or (peg.1374) or (peg.1686)

Trehalose Uptake and Utilization
1. alpha,alpha-Trehalose-6-phosphate phosphoglucohydrolase, EC 3.2.1.93
   H2O + Trehalose 6-phosphate ⇌ D-Glucose + D-glucose-6-phosphate  (cytosol)
   Genes: (peg.2186) or (peg.785)

Hexitol degradation
1. ATP:D-fructose-6-phosphate 1-phosphotransferase, EC 2.7.1.11
   ATP + D-fructose-6-phosphate ⇌ ADP + D-fructose-1,6-bisphosphate  (cytosol)
   Genes: (peg.1997) or (peg.763)

Calvin-Benson cycle
1. Sedoheptulose 1,7-bisphosphate D-glyceraldehyde-3-phosphate-lyase, EC 4.1.2.13
   Sedoheptulose 1,7-bisphosphate ⇌ Glycerone-phosphate + D-Erythrose4-phosphate  (cytosol)
   Genes: peg.1801

Serine-glyoxylate cycle
1. 5,10-Methenyltetrahydrofolate 5-hydrolase(decyclizing), EC 6.3.4.3
   H2O + 5-10-Methenyltetrahydrofolate ⇌ H+ + 10-Formyltetrahydrofolate  (cytosol)
   Genes: peg.1737

Lipid A-Ara4N pathway ( Polymyxin resistance )
1. UDPglucose:NAD+ oxidoreductase, EC 1.1.1.22
   H2O + 2 NAD + UDP-glucose ⇌ 2 NADH + 3 H+ + UDPglucuronate  (cytosol)
   Genes: (peg.2558) or (peg.552 and peg.553) or (peg.556)

tRNA processing
1. Uracil hydro-lyase (adding D-ribose 5-phosphate), EC 4.2.1.70
   Uracil + ribose-5-phosphate ⇌ H2O + Pseudouridine 5'-phosphate  (cytosol)
   Genes: (peg.1109) or (peg.614)

Glu-tRNA(Gln) transamidation
1. L-Glutamate:tRNA(Glu) ligase (AMP-forming), EC 6.1.1.24
   ATP + L-Glutamate + H+ + tRNA-Glu → PPi + AMP + L-Glutamyl-tRNA-Glu  (cytosol)
   Genes: peg.1700

Entner-Doudoroff Pathway
1. 6-Phospho-D-glucono-1,5-lactone lactonohydrolase, EC 3.1.1.31
   H2O + 6-phospho-D-glucono-1-5-lactone ⇌ H+ + 6-Phospho-D-gluconate  (cytosol)
   Genes: peg.801

Terminal cytochrome C oxidases
1. Ferrocytochrome-c:oxygen oxidoreductase, EC 1.9.3.1
   O2 + 4 H+ + 4 Cytochrome c2+ ⇌ 2 H2O + 4 Cytochrome c3+  (cytosol)
   Genes: peg.1984 and peg.1985 and peg.1986

Methionine Salvage
1. 5'-Methylthioadenosine:orthophosphate, EC 2.4.2.28
   Phosphate + H+ + 5-Methylthioadenosine ⇌ Adenine + methylthioribose-1-phosphate  (cytosol)
   Genes: peg.2042
2. 5-Methylthio-5-deoxy-D-ribose-1-phosphate ketol-isomerase, EC 5.3.1.23
   methylthioribose-1-phosphate ⇌ methylthioribulose-1-phosphate  (cytosol)
   Genes: peg.756

Chorismate Synthesis
1. Chorismate pyruvatemutase, EC 5.4.99.5
   Chorismate → Prephenate  (cytosol)
   Genes: peg.597

tRNA modification Archaea Henri
1. GTP 7,8-8,9-dihydrolase, EC 3.5.4.16
   H2O + GTP → Formate + H+ + 7,8-Dihydroneopterin 3'-triphosphate  (cytosol)
   Genes: peg.2640

Lactose and Galactose Uptake and Utilization
1. D-Tagatose 1,6-bisphosphate triosephosphate lyase, EC 4.1.2.40
   D-Tagatose 1,6-biphosphate ⇌ Glycerone-phosphate + Glyceraldehyde3-phosphate  (cytosol)
   Genes: peg.1910

Propionyl-CoA to Succinyl-CoA Module
1. (R)-2-Methyl-3-oxopropanoyl-CoA CoA-carbonylmutase, EC 5.4.99.2
   L-methylmalonyl-CoA ⇌ Succinyl-CoA  (cytosol)
   Genes: (peg.1596) or (peg.1695 and peg.1696)